One subsystem of SRR9222442.asm1 (Gibbons-Lab/2021_microbiome_course_data), a genome-scale metabolic model of an organism or community that the file does not name: 34 reactions and 39 genes.
The model file names no subsystems; reactions are grouped by the subsystem or pathway that their identifiers have in BiGG, VMH, KEGG or MetaCyc, so a group may be only a fragment of its pathway.

reaction | equation | compartment | EC | gene rule | PMID
D-alanine-D-alanine dipeptidase | D-Alanyl-D-alanine + H2O -> 2 D-Alanine | cytosol | 3.4.13.22 | k141_789_70 | -
L-alanyl-gamma-glutamate epimerase | L-alanine-D-glutamate <-> L-alanine-L-glutamate | cytosol | 5.1.1.20 | - | -
L-alanyl-gamma-L-glutamate peptidase | L-alanine-L-glutamate + H2O -> L-Alanine + L-Glutamate | cytosol | 3.4.13.18 | k141_436_50 or k141_681_350 or k141_85_7 | -
Murein D,D-endopeptidase (murein3px4p) (periplasm) | H2O + Two disacharide linked murein units, tripeptide crosslinked tetrapeptide (A2pm->D-ala) (middle of chain) -> Two linked disacharide tetrapeptide and tripeptide murein units (uncrosslinked, middle of chain) | periplasm | - | k141_274_41 or k141_681_238 or k141_681_37 or k141_85_10 | -
Murein lytic transglycosylase (murein4p3p) (periplasm) | Two linked disacharide tetrapeptide and tripeptide murein units (uncrosslinked, middle of chain) -> N-Acetyl-D-glucosamine(anhydrous)N-Acetylmuramyl-tripeptide + N-Acetyl-D-glucosamine(anhydrous)N-Acetylmuramyl-tetrapeptide | periplasm | - | k141_110_44 or k141_185_43 or k141_436_10 or k141_47_123 or k141_681_117 or k141_681_19 or k141_681_205 or k141_834_11 | -
N-Acetyl-D-glucosamine(anhydrous)N-Acetylmuramyl-tripeptide amidase (periplasm) | N-Acetyl-D-glucosamine(anhydrous)N-Acetylmuramyl-tripeptide + H2O -> L-alanine-D-glutamate-meso-2,6-diaminoheptanedioate + N-Acetyl-D-glucosamine(anhydrous)N-Acetylmuramic acid | periplasm | - | k141_274_87 or k141_47_122 or k141_645_125 | -
Tripeptide (LalaDgluMdap) transport via ABC system (periplasm) | L-alanine-D-glutamate-meso-2,6-diaminoheptanedioate [periplasm] + ATP [cytosol] + H2O [cytosol] -> L-alanine-D-glutamate-meso-2,6-diaminoheptanedioate [cytosol] + ADP [cytosol] + H+ [cytosol] + Phosphate [cytosol] | several | - | k141_645_243 or k141_645_245 or k141_645_348 or (k141_2_14 and k141_645_242 and k141_645_245) or (k141_645_251 and k141_645_252 and k141_645_253 and k141_645_254 and k141_645_255) or (k141_645_252 and k141_645_253 and k141_645_254 and k141_645_255 and k141_645_359) | -
UDP-N-acetylmuramate:L-alanyl-gamma-D-glutamyl-meso-diaminopimelate ligase | L-alanine-D-glutamate-meso-2,6-diaminoheptanedioate + ATP + UDP-N-acetylmuramate -> ADP + H+ + Phosphate + UDP-N-acetylmuramoyl-L-alanyl-D-gamma-glutamyl-meso-2,6-diaminopimelate | cytosol | - | k141_274_51 | -
GlcNAc-anhMurNAc transport in via proton symport (periplasm) | N-Acetyl-D-glucosamine(anhydrous)N-Acetylmuramic acid [periplasm] + H+ [periplasm] -> N-Acetyl-D-glucosamine(anhydrous)N-Acetylmuramic acid [cytosol] + H+ [cytosol] | several | - | k141_414_3 | -
N-Acetyl-D-glucosamine(anhydrous)N-Acetylmuramyl beta -1,4-N-acetylglucosaminidase | N-Acetyl-D-glucosamine(anhydrous)N-Acetylmuramic acid + H2O -> N-Acetyl-D-glucosamine + 1,6-anhydrous-N-Acetylmuramate | cytosol | - | k141_681_197 | -
N-acetylglucosamine kinase | N-Acetyl-D-glucosamine + ATP -> N-Acetyl-D-glucosamine 6-phosphate + ADP + H+ | cytosol | 2.7.1.59 | k141_111_169 | -
1,6-anhydrous-N-Acetylmuramate kinase | 1,6-anhydrous-N-Acetylmuramate + ATP + H2O -> N-acetylmuramate 6-phosphate + ADP + H+ | cytosol | - | k141_645_338 | -
GlcNAc-anhMurNAc tripeptide transport in via proton symport (periplasm) | N-Acetyl-D-glucosamine(anhydrous)N-Acetylmuramyl-tripeptide [periplasm] + H+ [periplasm] -> N-Acetyl-D-glucosamine(anhydrous)N-Acetylmuramyl-tripeptide [cytosol] + H+ [cytosol] | several | - | k141_414_3 | -
N-Acetyl-D-glucosamine(anhydrous)N-Acetylmuramyl-tripeptide amidase | N-Acetyl-D-glucosamine(anhydrous)N-Acetylmuramyl-tripeptide + H2O -> L-alanine-D-glutamate-meso-2,6-diaminoheptanedioate + N-Acetyl-D-glucosamine(anhydrous)N-Acetylmuramic acid | cytosol | - | k141_299_77 or k141_47_122 | -
N-Acetyl-D-glucosamine(anhydrous)N-Acetylmuramyl-tripeptide beta -1,4-N-acetylglucosaminidase | N-Acetyl-D-glucosamine(anhydrous)N-Acetylmuramyl-tripeptide + H2O -> N-Acetyl-D-glucosamine + 1,6-anhydrous-N-Acetylmuramyl-tripeptide | cytosol | - | k141_681_197 | -
Anhydrous-N-Acetylmuramyl-tripeptide amidase | 1,6-anhydrous-N-Acetylmuramyl-tripeptide + H2O -> L-alanine-D-glutamate-meso-2,6-diaminoheptanedioate + 1,6-anhydrous-N-Acetylmuramate | cytosol | - | k141_299_77 or k141_47_122 | -
N-Acetyl-D-glucosamine(anhydrous)N-Acetylmuramyl-tetrapeptide amidase (periplasm) | N-Acetyl-D-glucosamine(anhydrous)N-Acetylmuramyl-tetrapeptide + H2O -> L-alanine-D-glutamate-meso-2,6-diaminoheptanedioate-D-alanine + N-Acetyl-D-glucosamine(anhydrous)N-Acetylmuramic acid | periplasm | - | k141_274_87 or k141_47_122 or k141_645_125 | -
Tetrapeptide L,D-carboxypeptidase (periplasm) | L-alanine-D-glutamate-meso-2,6-diaminoheptanedioate-D-alanine + H2O -> L-alanine-D-glutamate-meso-2,6-diaminoheptanedioate + D-Alanine | periplasm | - | k141_681_238 | -
Tetrapeptide (LalaDgluMdapDala) transport via ABC system (periplasm) | L-alanine-D-glutamate-meso-2,6-diaminoheptanedioate-D-alanine [periplasm] + ATP [cytosol] + H2O [cytosol] -> L-alanine-D-glutamate-meso-2,6-diaminoheptanedioate-D-alanine [cytosol] + ADP [cytosol] + H+ [cytosol] + Phosphate [cytosol] | several | - | k141_645_243 or k141_645_245 or k141_645_348 or (k141_2_14 and k141_645_242 and k141_645_245) or (k141_645_252 and k141_645_253 and k141_645_254 and k141_645_255) or (k141_645_251 and k141_645_252 and k141_645_253 and k141_645_254 and k141_645_255) | -
UDP-N-acetylmuramate:L-alanyl-gamma-D-glutamyl-meso-diaminopimelate-D-alanine ligase | L-alanine-D-glutamate-meso-2,6-diaminoheptanedioate-D-alanine + ATP + UDP-N-acetylmuramate -> ADP + H+ + Phosphate + UDP-N-acetylmuramoyl-L-alanyl-D-gamma-glutamyl-meso-2,6-diaminopimelate-D-alanine | cytosol | - | k141_274_51 | -
UDP-N-acetylmuramoyl-L-alanyl-D-gamma-glutamyl-meso-2,6-diaminopimelate-D-alanine L,D-carboxypeptidase | H2O + UDP-N-acetylmuramoyl-L-alanyl-D-gamma-glutamyl-meso-2,6-diaminopimelate-D-alanine -> D-Alanine + UDP-N-acetylmuramoyl-L-alanyl-D-gamma-glutamyl-meso-2,6-diaminopimelate | cytosol | - | - | -
N-Acetyl-D-glucosamine(anhydrous)N-Acetylmuramyl-tetrapeptide L,D-carboxypeptidase (periplasmic) | N-Acetyl-D-glucosamine(anhydrous)N-Acetylmuramyl-tetrapeptide + H2O -> D-Alanine + N-Acetyl-D-glucosamine(anhydrous)N-Acetylmuramyl-tripeptide | periplasm | - | k141_681_238 | -
GlcNAc-anhMurNAc tetrapeptide transport in via proton symport (periplasm) | N-Acetyl-D-glucosamine(anhydrous)N-Acetylmuramyl-tetrapeptide [periplasm] + H+ [periplasm] -> N-Acetyl-D-glucosamine(anhydrous)N-Acetylmuramyl-tetrapeptide [cytosol] + H+ [cytosol] | several | - | k141_414_3 | -
N-Acetyl-D-glucosamine(anhydrous)N-Acetylmuramyl-tetrapeptide amidase | N-Acetyl-D-glucosamine(anhydrous)N-Acetylmuramyl-tetrapeptide + H2O -> L-alanine-D-glutamate-meso-2,6-diaminoheptanedioate-D-alanine + N-Acetyl-D-glucosamine(anhydrous)N-Acetylmuramic acid | cytosol | - | k141_299_77 or k141_47_122 | -
N-Acetyl-D-glucosamine(anhydrous)N-Acetylmuramyl-tetrapeptide beta -1,4-N-acetylglucosaminidase | N-Acetyl-D-glucosamine(anhydrous)N-Acetylmuramyl-tetrapeptide + H2O -> N-Acetyl-D-glucosamine + 1,6-anhydrous-N-Acetylmuramyl-tetrapeptide | cytosol | - | k141_681_197 | -
Anhydrous-N-Acetylmuramyl-tetrapeptide amidase | 1,6-anhydrous-N-Acetylmuramyl-tetrapeptide + H2O -> L-alanine-D-glutamate-meso-2,6-diaminoheptanedioate-D-alanine + 1,6-anhydrous-N-Acetylmuramate | cytosol | - | k141_299_77 or k141_47_122 | -
Murein D,D-endopeptidase (murein5px4p) (periplasm) | H2O + Two disacharide linked murein units, pentapeptide crosslinked tetrapeptide (A2pm->D-ala) (middle of chain) -> Two linked disacharide pentapeptide and tetrapeptide murein units (uncrosslinked, middle of chain) | periplasm | - | k141_274_41 or k141_681_238 or k141_681_37 or k141_85_10 | -
Murein D,D-endopeptidase (murein4px4px4p) (periplasm) | H2O + Three disacharide linked murein units (tetrapeptide crosslinked tetrapeptide (A2pm->D-ala) & tetrapeptide corsslinked tetrapeptide (A2pm->D-ala)) (middle of chain) -> Three disacharide linked murein units (tetrapeptide crosslinked tetrapeptide (A2pm->D-ala), one uncrosslinked tetrapaptide) (middle of chain) | periplasm | - | k141_274_41 or k141_681_238 or k141_681_37 or k141_85_10 | -
Murein lytic transglycosylase (murein4px4p4p) (periplasm) | Three disacharide linked murein units (tetrapeptide crosslinked tetrapeptide (A2pm->D-ala), one uncrosslinked tetrapaptide) (middle of chain) -> N-Acetyl-D-glucosamine(anhydrous)N-Acetylmuramyl-tetrapeptide + Two disacharide linked murein units, tetrapeptide corsslinked tetrapeptide (A2pm->D-ala) (middle of chain) | periplasm | - | k141_110_44 or k141_185_43 or k141_436_10 or k141_47_123 or k141_681_117 or k141_681_19 or k141_681_205 or k141_834_11 | -
Murein D,D-endopeptidase (murein4px4p) (periplasm) | H2O + Two disacharide linked murein units, tetrapeptide corsslinked tetrapeptide (A2pm->D-ala) (middle of chain) -> Two linked disacharide tetrapeptide murein units (uncrosslinked, middle of chain) | periplasm | - | k141_274_41 or k141_681_238 or k141_681_37 or k141_85_10 | -
Murein lytic transglycosylase (murein4p4p) (periplasm) | Two linked disacharide tetrapeptide murein units (uncrosslinked, middle of chain) -> 2 N-Acetyl-D-glucosamine(anhydrous)N-Acetylmuramyl-tetrapeptide | periplasm | - | k141_110_44 or k141_185_43 or k141_436_10 or k141_47_123 or k141_681_117 or k141_681_19 or k141_681_205 or k141_834_11 | -
Murein L,D-endopeptidase (murein3px3p) (periplasm) | H2O + Two disacharide linked murein units, tripeptide crosslinked tripeptide (A2pm->A2pm) (middle of chain) -> Two linked disacharide tripeptide murein units (uncrosslinked, middle of chain) | periplasm | - | k141_111_74 or k141_645_157 or k141_645_227 or k141_681_37 | -
Murein lytic transglycosylase (murein3p3p) (periplasm) | Two linked disacharide tripeptide murein units (uncrosslinked, middle of chain) -> 2 N-Acetyl-D-glucosamine(anhydrous)N-Acetylmuramyl-tripeptide | periplasm | - | k141_110_44 or k141_185_43 or k141_436_10 or k141_47_123 or k141_681_117 or k141_681_19 or k141_681_205 or k141_834_11 | -
Murein L,D-endopeptidase (murein5px3p) (periplasm) | H2O + Two disacharide linked murein units, pentapeptide corsslinked tripeptide (A2pm->A2pm) (middle of chain) -> Two linked disacharide pentapeptide and tripeptide murein units (uncrosslinked, middle of chain) | periplasm | - | k141_111_74 or k141_645_157 or k141_645_227 or k141_681_37 | -

Genes: k141_645_243, k141_645_245, k141_645_348, k141_2_14, k141_645_242, k141_645_251, k141_645_252, k141_645_253, k141_645_254, k141_645_255, k141_645_359, k141_681_238, k141_111_169, k141_299_77, k141_47_122, k141_274_87, k141_645_125, k141_681_197, k141_414_3, k141_789_70, k141_645_338, k141_436_50, k141_681_350, k141_85_7, k141_274_41, k141_681_37, k141_85_10, k141_111_74, k141_645_157, k141_645_227, k141_110_44, k141_185_43, k141_436_10, k141_47_123, k141_681_117, k141_681_19, k141_681_205, k141_834_11, k141_274_51

Subsystem: Murein Recycling